Path2Models BMID000000142554: Isoquinoline alkaloid biosynthesis
Organism: Chroococcidiopsis thermalis PCC 7203
3 reactions and 8 genes.
The model assigns no subsystems; reactions are grouped by the KEGG pathway of their KEGG reaction, so a group may be only a fragment of its pathway. Arrows are two-way because the pipeline did not curate directions.

reaction | equation | compartment | EC | gene rule | PMID
MNXR222_i: 4-(2-Aminoethyl)-1,2-benzenediol:oxygen oxidoreductase(deaminating)(flavin-containing) | H2O + dopamine + dioxygen ⇌ 3,4-dihydroxyphenylacetaldehyde + NH4(+) + hydrogen peroxide | intracellular | 1.4.3.21, 1.4.3.4, 1.4.3.6, 1.4.9.2 | Chro_0634 or Chro_0672 or Chro_2389 or Chro_4351 or Chro_3560 | -
MNXR14134_i: L-Tyrosine:oxygen oxidoreductase (deaminating) | H(+) + H2O + dioxygen + L-tyrosine zwitterion ⇌ H(+) + NH4(+) + 3-(4-hydroxyphenyl)pyruvate + hydrogen peroxide | intracellular | 1.4.3.2 | Chro_2020 or Chro_4062 or Chro_5233 | -
MNXR32524_i: L-tyrosine:2-oxoglutarate aminotransferase | 2-oxoglutarate + L-tyrosine zwitterion ⇌ 3-(4-hydroxyphenyl)pyruvate + L-glutamate | intracellular | 2.6.1.1, 2.6.1.5, 2.6.1.57, 2.6.1.9 | Chro_5233 or Chro_2020 or Chro_4062 | -

Genes: Chro_0634, Chro_0672, Chro_2389, Chro_4351, Chro_3560, Chro_5233, Chro_2020, Chro_4062